Organism: Bos taurus
Category: Metabolite Pathway / Metabolic
Propagated by homology from SMP0032130

## Reactions among these elements
1. Dihydroxyacetone phosphate + NADH => Glycerol 3-phosphate + NAD; catalysed by Glycerol-3-phosphate dehydrogenase [NAD(+)], cytoplasmic (GPD1)
2. Decanoyl-CoA + Glycerol 3-phosphate => Coenzyme A + LysoPA(10:0/0:0); catalysed by Glycerol-3-phosphate acyltransferase (GNPAT), glycerol-3-phosphate acyltransferase
3. LysoPA(10:0/0:0) + Isotetradecanoyl-CoA => Coenzyme A + PA(10:0/i-14:0); catalysed by 1-Acyl-sn-glycerol-3-phosphate acyltransferase (AGPAT1)
4. PA(10:0/i-14:0) + Water => DG(10:0/i-14:0/0:0) + Phosphate; catalysed by Phosphatidate phosphatase
5. DG(10:0/i-14:0/0:0) + Docosanoyl-CoA => TG(10:0/i-14:0/22:0) + Coenzyme A; catalysed by Diacylglycerol O-acyltransferase

## Proteins
Glycerol-3-phosphate dehydrogenase [NAD(+)], cytoplasmic (GPD1, Q5EA88)

## Metabolites
Coenzyme A; Decanoyl-CoA; DG(10:0/i-14:0/0:0); Dihydroxyacetone phosphate; Docosanoyl-CoA; Glycerol 3-phosphate; Hydrogen Ion; Isotetradecanoyl-CoA; LysoPA(10:0/0:0); NAD; NADH; PA(10:0/i-14:0); Phosphate; TG(10:0/i-14:0/22:0); Water

## Description
A triglyceride (TG, triacylglycerol, TAG, or triacylglyceride) is an ester derived from glycerol and three fatty acids. Triglycerides are the main constituents of body fat in humans and other animals, as well as vegetable fat. They are also present in the blood to enable the bidirectional transference of adipose fat and blood glucose from the liver, and are a major component of human skin oils. (Wikipedia) De novo biosynthesis of triglycerides is also known as the phosphatidic acid pathway, and it is mainly associated with the liver and adipose tissue. All membrane-localized enzymes are coloured dark green in the image. First, dihydroxyacetone phosphate (or glycerone phosphate) from glycolysis is used by the cytosolic enzyme glycerol-3-phosphate dehydrogenase [NAD(+)] to synthesize sn-glycerol 3-phosphate. Second, the mitochondrial outer membrane enzyme glycerol-3-phosphate acyltransferase esterifies an acyl-group to the sn-1 position of sn-glycerol 3-phosphate to form 1-acyl-sn-glycerol 3-phosphate (lysophosphatidic acid or LPA). The next three steps are localized to the endoplasmic reticulum membrane. The enzyme 1-acyl-sn-glycerol-3-phosphate acyltransferase converts LPA into phosphatidic acid (1,2-diacyl-sn-glycerol 3-phosphate) by esterifying an acyl-group to the sn-2 position of the glycerol backbone. Next, magnesium-dependent phosphatidate phosphatase catalyzes the conversion of phosphatidic acid into diacylglycerol. Last, the enzyme diacylglycerol O-acyltransferase synthesizes triacylglycerol from diacylglycerol and a fatty acyl-CoA.

## References
PMID 16305752, PMID 16276094, PMID 11860120, PMID 19393038, PMID 11827942, PMID 12077321

Pathway: De Novo Triacylglycerol Biosynthesis TG(10:0/i-14:0/22:0) (SMP0158867)